AGORA2 Bacteroides caccae ATCC 43185: Phenylalanine metabolism
Organism: Bacteroides caccae ATCC 43185
11 reactions and 14 genes.

reaction | equation | compartment | EC | gene rule | PMID
3-deoxy-D-arabino-heptulosonate 7-phosphate synthetase | D-Erythrose 4-phosphate + H2O + Phosphoenolpyruvate => 2-Dehydro-3-deoxy-D-arabino-heptonate 7-phosphate + phosphate | cytosol | 4.1.2.15 | 411901.7.peg.1500 | -
3-dehydroquinate synthase | 2-Dehydro-3-deoxy-D-arabino-heptonate 7-phosphate => 3-Dehydroquinate + phosphate | cytosol | 4.2.3.4 | 411901.7.peg.1559 | -
3-dehydroquinate dehydratase, irreversible | 3-Dehydroquinate => 3-Dehydroshikimate + H2O | cytosol | 4.2.1.10 | 411901.7.peg.27 | -
shikimate dehydrogenase | 3-Dehydroshikimate + H+ + NADPH <=> NADP+ + Shikimate | cytosol | 1.1.1.25 | 411901.7.peg.1695 | -
shikimate kinase | ATP + Shikimate => ADP + H+ + Shikimate 5-phosphate | cytosol | 2.7.1.71 | 411901.7.1490_1.peg | -
3-phosphoshikimate 1-carboxyvinyltransferase | Phosphoenolpyruvate + Shikimate 5-phosphate <=> 5-O-(1-Carboxyvinyl)-3-phosphoshikimate + phosphate | cytosol | 2.5.1.19 | 411901.7.2824_6.peg | -
chorismate synthase | 5-O-(1-Carboxyvinyl)-3-phosphoshikimate => chorismate + phosphate | cytosol | 4.2.3.5 | 411901.7.2947.peg | -
chorismate mutase | chorismate => Prephenate | cytosol | 5.4.99.5 | 411901.7.1500.peg | -
L-arogenate:2-oxoglutarate aminotransferase | L-Arogenate + Oxaloacetate <=> L-aspartate + Prephenate | cytosol | 2.6.1.57 | 411901.7.1459_17.peg or 411901.7.1501_21_16.peg or 411901.7.1501_21_16.peg or 411901.7.2085_20.peg or 411901.7.2472_21.peg or 411901.7.899_21.peg | -
prephenate dehydratase | H+ + Prephenate => CO2 + H2O + keto-phenylpyruvate | cytosol | 4.2.1.51 | 411901.7.1502_13.peg | -
Phenylalanine Transaminase | 2-Oxoglutarate + L-phenylalanine <=> L-glutamate + keto-phenylpyruvate | cytosol | 2.6.1.1, 2.6.1.42, 2.6.1.5, 2.6.1.57, 2.6.1.58, 2.6.1.9 | 411901.7.1459_17.peg or 411901.7.1501_21_16.peg or 411901.7.1501_21_16.peg or 411901.7.2085_20.peg or 411901.7.2472_21.peg or 411901.7.899_21.peg | -

Genes: 411901.7.1500.peg, 411901.7.2947.peg, 411901.7.peg.1500, 411901.7.peg.1559, 411901.7.peg.27, 411901.7.1459_17.peg, 411901.7.1501_21_16.peg, 411901.7.2085_20.peg, 411901.7.2472_21.peg, 411901.7.899_21.peg, 411901.7.1502_13.peg, 411901.7.2824_6.peg, 411901.7.peg.1695, 411901.7.1490_1.peg